EMBL GEMs Pseudomonas putida KT2440: Transport, Outer Membrane Porin
Organism: Pseudomonas putida KT2440
111 reactions and 12 genes.
The model file names no subsystems; reactions are grouped by the subsystem or pathway that their identifiers have in BiGG, VMH, KEGG or MetaCyc, so a group may be only a fragment of its pathway.

1. 4-aminobutyrate transport via diffusion (extracellular to periplasm) (ABUTtex)
   4-Aminobutanoate [extracellular space] <=> 4-Aminobutanoate [periplasm]

2. Cisaconitat transport via diffusion extracellular to periplasm (ACONCtex)
   Cis-Aconitate [extracellular space] <=> Cis-Aconitate [periplasm]
   Genes: NP_743577.1

3. Acetate transport via diffusion (extracellular to periplasm) (ACtex)
   Acetate [extracellular space] <=> Acetate [periplasm]
   Genes: NP_743282.1 or NP_746315.1

4. Adenine transport via diffusion (extracellular to periplasm) (ADEtex)
   Adenine [extracellular space] <=> Adenine [periplasm]

5. Alpha-ketoglutarate transport via diffusion (extracellular to periplasm) (AKGtex)
   2-Oxoglutarate [extracellular space] <=> 2-Oxoglutarate [periplasm]

6. L-alanine transport via diffusion (extracellular to periplasm) (ALAtex)
   L-Alanine [extracellular space] <=> L-Alanine [periplasm]

7. AMP transport via diffusion (extracellular to periplasm) (AMPtex)
   AMP [extracellular space] <=> AMP [periplasm]

8. L-arginine transport via diffusion (extracellular to periplasm) (ARGtex)
   L-Arginine [extracellular space] <=> L-Arginine [periplasm]
   Genes: NP_743366.1

9. L-asparagine transport via diffusion (extracellular to periplasm) (ASNtex)
   L-Asparagine [extracellular space] <=> L-Asparagine [periplasm]

10. Arsenite transport via diffusion (extracellular to periplasm) (ASO3tex)
   Arsenite [extracellular space] <=> Arsenite [periplasm]

11. L-aspartate transport via diffusion (extracellular to periplasm) (ASPtex)
   L-Aspartate [extracellular space] <=> L-Aspartate [periplasm]

12. Beta-alanine transport via diffusion (extracellular to periplasm) (BALAtex)
   Beta-Alanine [extracellular space] <=> Beta-Alanine [periplasm]

13. Butanesulfonate transport via diffusion (extracellular to periplasm) (BUTSO3tex)
   Butanesulfonate [extracellular space] <=> Butanesulfonate [periplasm]
   Genes: NP_743282.1 or NP_746315.1

14. Butyrate transport via diffusion (extracellular to periplasm) (BUTtex)
   Butyrate (n-C4:0) [extracellular space] <=> Butyrate (n-C4:0) [periplasm]
   Genes: NP_743282.1 or NP_746315.1

15. Calcium (Ca+2) transport via diffusion (extracellular to periplasm) (CA2tex), EC 3.6.3.8
   Calcium [extracellular space] <=> Calcium [periplasm]
   Genes: NP_743282.1 or NP_746315.1

16. Cadmium (Cd+2) transport via diffusion (extracellular to periplasm) (CD2tex)
   Cadmium [extracellular space] <=> Cadmium [periplasm]
   Genes: NP_743282.1 or NP_746315.1

17. Choline transport via diffusion (extracellular to periplasm) (CHLtex)
   Choline [extracellular space] <=> Choline [periplasm]

18. Citrate transport via diffusion (extracellular to periplasm) (CITtex)
   Citrate [extracellular space] <=> Citrate [periplasm]
   Genes: NP_743577.1

19. Chloride (Cl-1) transport via diffusion (extracellular to periplasm) (CLtex)
   Chloride [extracellular space] <=> Chloride [periplasm]
   Genes: NP_743282.1 or NP_746315.1

20. CMP transport via diffusion (extracellular to periplasm) (CMPtex)
   CMP [extracellular space] <=> CMP [periplasm]

21. CO2 transport via diffusion (extracellular to periplasm) (CO2tex)
   CO2 [extracellular space] <=> CO2 [periplasm]
   Genes: NP_743282.1 or NP_746315.1

22. Cobalt (Co+2) transport via diffusion (extracellular to periplasm) (COBALT2tex)
   Co2+ [extracellular space] <=> Co2+ [periplasm]
   Genes: NP_743282.1 or NP_746315.1

23. Cytosine transport via diffusion (extracellular to periplasm) (CSNtex)
   Cytosine [extracellular space] <=> Cytosine [periplasm]

24. Copper (Cu+2) transport via diffusion (extracellular to periplasm) (CU2tex)
   Cu2+ [extracellular space] <=> Cu2+ [periplasm]
   Genes: NP_743282.1 or NP_746315.1

25. Copper (Cu+1) transport via diffusion (extracellular to periplasm) (CUtex)
   Cu+ [extracellular space] <=> Cu+ [periplasm]
   Genes: NP_743282.1 or NP_746315.1

26. Cytidine transport via diffusion (extracellular to periplasm) (CYTDtex)
   Cytidine [extracellular space] <=> Cytidine [periplasm]

27. DAMP transport via diffusion (extracellular to periplasm) (DAMPtex)
   DAMP [extracellular space] <=> DAMP [periplasm]

28. Decanoate transport via diffusion (extracellular to periplasm) (DCAtex)
   Decanoate (n-C10:0) [extracellular space] <=> Decanoate (n-C10:0) [periplasm]

29. DCMP transport via diffusion (extracellular to periplasm) (DCMPtex)
   DCMP [extracellular space] <=> DCMP [periplasm]

30. DGMP transport via diffusion (extracellular to periplasm) (DGMPtex)
   DGMP [extracellular space] <=> DGMP [periplasm]

31. Deoxyguanosine transport via diffusion (extracellular to periplasm) (DGSNtex)
   Deoxyguanosine [extracellular space] <=> Deoxyguanosine [periplasm]

32. D-lactate transport via diffusion (extracellular to periplasm) (D_LACtex)
   D-Lactate [extracellular space] <=> D-Lactate [periplasm]

33. D-serine transport via diffusion (extracellular to periplasm) (DSERtex)
   D-Serine [extracellular space] <=> D-Serine [periplasm]

34. DTMP transport via diffusion (extracellular to periplasm) (DTMPtex)
   DTMP [extracellular space] <=> DTMP [periplasm]

35. Ethanesulfonate transport via diffusion (extracellular to periplasm) (ETHSO3tex)
   Ethanesulfonate [extracellular space] <=> Ethanesulfonate [periplasm]
   Genes: NP_742402.1 or NP_743282.1 or NP_746315.1

36. Ethanol transport via diffusion (extracellular to periplasm) (ETOHtex)
   Ethanol [extracellular space] <=> Ethanol [periplasm]
   Genes: NP_743282.1 or NP_746315.1

37. Iron (II) transport via diffusion (extracellular to periplasm) (FE2tex)
   Fe2+ [extracellular space] <=> Fe2+ [periplasm]
   Genes: NP_743282.1 or NP_746315.1

38. Iron (III) transport via diffusion (extracellular to periplasm) (FE3tex)
   Fe3+ [extracellular space] <=> Fe3+ [periplasm]
   Genes: NP_743282.1 or NP_746315.1

39. Formate transport via diffusion (extracellular to periplasm) (FORtex)
   Formate [extracellular space] <=> Formate [periplasm]
   Genes: NP_743282.1 or NP_746315.1

40. Fumarate transport via diffusion (extracellular to periplasm) (FUMtex)
   Fumarate [extracellular space] <=> Fumarate [periplasm]

41. Glycero-3-phosphoethanolamine transport via diffusion (extracellular to periplasm) (G3PEtex)
   Sn-Glycero-3-phosphoethanolamine [extracellular space] <=> Sn-Glycero-3-phosphoethanolamine [periplasm]

42. D-galactonate transport via diffusion (extracellular to periplasm) (GALCTNtex)
   D-Galactonate [extracellular space] <=> D-Galactonate [periplasm]

43. D-galactarte transport via diffusion (extracellular to periplasm) (GALCTtex)
   D-Galactarate [extracellular space] <=> D-Galactarate [periplasm]

44. D-galactose transport via diffusion (extracellular to periplasm) (GALtex)
   D-Galactose [extracellular space] <=> D-Galactose [periplasm]

45. D-galacturonate transport via diffusion (extracellular to periplasm) (GALURtex)
   D-Galacturonate [extracellular space] <=> D-Galacturonate [periplasm]
   Genes: NP_743282.1 or NP_746315.1

46. D-glucarate transport via diffusion (extracellular to periplasm) (GLCRtex)
   D-Glucarate [extracellular space] <=> D-Glucarate [periplasm]

47. Glucose transport via diffusion (extracellular to periplasm) (GLCtex)
   D-Glucose [extracellular space] <=> D-Glucose [periplasm]
   Genes: NP_743180.1 or NP_743603.1

48. D-glucuronat transport via diffusion (extracellular to periplasm) (GLCURtex)
   D-Glucuronate [extracellular space] <=> D-Glucuronate [periplasm]
   Genes: NP_743282.1 or NP_746315.1

49. L-glutamate transport via diffusion (extracellular to periplasm) (GLUtex)
   L-Glutamate [extracellular space] <=> L-Glutamate [periplasm]
   Genes: NP_743044.1

50. Glyceraldehyde transport via diffusion (extracellular to periplasm) (GLYALDtex)
   D-Glyceraldehyde [extracellular space] <=> D-Glyceraldehyde [periplasm]

51. Glycine betaine transport via diffusion (extracellular to periplasm) (GLYBtex)
   Glycine betaine [extracellular space] <=> Glycine betaine [periplasm]

52. D-glycerate transport via diffusion (extracellular to periplasm) (GLYCAtex)
   (R)-Glycerate [extracellular space] <=> (R)-Glycerate [periplasm]

53. Glycerol transport via diffusion (extracellular to periplasm) (GLYCtex)
   Glycerol [extracellular space] <=> Glycerol [periplasm]
   Genes: NP_743180.1 or NP_743282.1 or NP_743603.1 or NP_746315.1

54. Glycine transport via diffusion (extracellular to periplasm) (GLYtex)
   Glycine [extracellular space] <=> Glycine [periplasm]
   Genes: NP_743044.1

55. GMP transport via diffusion (extracellular to periplasm) (GMPtex)
   GMP [extracellular space] <=> GMP [periplasm]

56. Guanosine transport via diffusion (extracellular to periplasm) (GSNtex)
   Guanosine [extracellular space] <=> Guanosine [periplasm]

57. H2O transport via diffusion (extracellular to periplasm) (H2Otex)
   H2O [extracellular space] <=> H2O [periplasm]
   Genes: NP_743282.1 or NP_745234.1 or NP_746315.1 (can also be spontaneous)

58. H2s transport via diffusion (extracellular to periplasm) (H2Stex)
   Hydrogen sulfide [extracellular space] <=> Hydrogen sulfide [periplasm]

59. Hydrogen transport via diffusion (extracellular to periplasm) (H2tex)
   H2 [extracellular space] <=> H2 [periplasm]
   Genes: NP_743282.1 or NP_746315.1

60. 3-hydroxycinnamic acid transport via diffusion (extracellular to periplasm) (HCINNMtex)
   3-hydroxycinnamic acid [extracellular space] <=> 3-hydroxycinnamic acid [periplasm]

61. Mercury (Hg+2) transport via diffusion (extracellular to periplasm) (HG2tex)
   Hg2+ [extracellular space] <=> Hg2+ [periplasm]

62. L-histidine transport via diffusion (extracellular to periplasm) (HIStex)
   L-Histidine [extracellular space] <=> L-Histidine [periplasm]
   Genes: NP_742960.1

63. 3-(3-hydroxyphenyl)propionate transport via diffusion (extracellular to periplasm) (HPPPNtex)
   3-(3-hydroxy-phenyl)propionate [extracellular space] <=> 3-(3-hydroxy-phenyl)propionate [periplasm]

64. Proton transport via diffusion (extracellular to periplasm) (Htex)
   H+ [extracellular space] <=> H+ [periplasm]
   Genes: NP_743282.1 or NP_746315.1

65. Hypoxanthine transport via diffusion (extracellular to periplasm) (HYXNtex)
   Hypoxanthine [extracellular space] <=> Hypoxanthine [periplasm]
   Genes: NP_743282.1 or NP_746315.1

66. Citrate transport via diffusion extracellular to periplasm (ICITtex)
   Isocitrate [extracellular space] <=> Isocitrate [periplasm]
   Genes: NP_743577.1

67. L-isoleucine transport via diffusion (extracellular to periplasm) (ILEtex)
   L-Isoleucine [extracellular space] <=> L-Isoleucine [periplasm]
   Genes: NP_743282.1 or NP_746315.1

68. IMP transport via diffusion (extracellular to periplasm) (IMPtex)
   IMP [extracellular space] <=> IMP [periplasm]

69. Isethionate transport via diffusion (extracellular to periplasm) (ISETACtex)
   Isethionic acid [extracellular space] <=> Isethionic acid [periplasm]
   Genes: NP_742402.1 or NP_743282.1 or NP_746315.1

70. Potassium transport via diffusion (extracellular to periplasm) (Ktex)
   Potassium [extracellular space] <=> Potassium [periplasm]
   Genes: NP_743282.1 or NP_746315.1

71. L-leucine transport via diffusion (extracellular to periplasm) (LEUtex)
   L-Leucine [extracellular space] <=> L-Leucine [periplasm]
   Genes: NP_743282.1 or NP_746315.1

72. L-lactate transport via diffusion (extracellular to periplasm) (L_LACtex)
   L-Lactate [extracellular space] <=> L-Lactate [periplasm]

73. L-lysine transport via diffusion (extracellular to periplasm) (LYStex)
   L-Lysine [extracellular space] <=> L-Lysine [periplasm]
   Genes: NP_743282.1 or NP_743366.1 or NP_746315.1

74. Methanol transport via diffusion (extracellular to periplasm) (MEOHtex)
   Methanol [extracellular space] <=> Methanol [periplasm]
   Genes: NP_743282.1 or NP_746315.1

75. L-methionine transport via diffusion (extracellular to periplasm) (METtex)
   L-Methionine [extracellular space] <=> L-Methionine [periplasm]

76. Magnesium (Mg+2) transport via diffusion (extracellular to periplasm) (MG2tex)
   Magnesium [extracellular space] <=> Magnesium [periplasm]
   Genes: NP_743282.1 or NP_746315.1

77. S-methyl-L-methionine transport via diffusion (extracellular to periplasm) (MMETtex)
   S-Methyl-L-methionine [extracellular space] <=> S-Methyl-L-methionine [periplasm]

78. Manganese (Mn+2) transport via diffusion (extracellular to periplasm) (MNtex)
   Mn2+ [extracellular space] <=> Mn2+ [periplasm]
   Genes: NP_743282.1 or NP_746315.1

79. Molybdate transport via diffusion (extracellular to periplasm) (MOBDtex)
   Molybdate [extracellular space] <=> Molybdate [periplasm]
   Genes: NP_743282.1 or NP_746315.1

80. Methanesulfonate transport via diffusion (extracellular to periplasm) (MSO3tex)
   Methanesulfonate [extracellular space] <=> Methanesulfonate [periplasm]
   Genes: NP_742402.1 or NP_743282.1 or NP_746315.1

81. Sodium transport via diffusion (extracellular to periplasm) (NAtex)
   Sodium [extracellular space] <=> Sodium [periplasm]
   Genes: NP_743282.1 or NP_746315.1

82. Ammonia transport via diffusion (extracellular to periplasm) (NH4tex)
   Ammonium [extracellular space] <=> Ammonium [periplasm]
   Genes: NP_743282.1 or NP_746315.1 (can also be spontaneous)

83. Nickel transport via diffusion (extracellular to periplasm) (NI2tex)
   Nickel [extracellular space] <=> Nickel [periplasm]
   Genes: NP_743282.1 or NP_746315.1

84. Nitrite transport via diffusion (extracellular to periplasm) (NO2tex)
   Nitrite [extracellular space] <=> Nitrite [periplasm]
   Genes: NP_743282.1 or NP_746315.1

85. Nitrate transport via diffusion (extracellular to periplasm) (NO3tex)
   Nitrate [extracellular space] <=> Nitrate [periplasm]
   Genes: NP_743282.1 or NP_746315.1

86. Oxaloacetate transport via diffusion extracellular to periplasm (OAAtex), EC 5.3.2.2
   Oxaloacetate [extracellular space] <=> Oxaloacetate [periplasm]

87. Octanoate transport via diffusion (extracellular to periplasm) (OCTAtex)
   Octanoate (n-C8:0) [extracellular space] <=> Octanoate (n-C8:0) [periplasm]

88. Orotate transport via diffusion (extracellular to periplasm) (OROTtex)
   Orotate [extracellular space] <=> Orotate [periplasm]

89. L-phenylalanine transport via diffusion (extracellular to periplasm) (PHEtex)
   L-Phenylalanine [extracellular space] <=> L-Phenylalanine [periplasm]

90. Phosphate transport via diffusion (extracellular to periplasm) (PItex)
   Phosphate [extracellular space] <=> Phosphate [periplasm]
   Genes: NP_743282.1 or NP_746315.1

91. Propionate transport via diffusion (PPAtex)
   Propionate (n-C3:0) [extracellular space] <=> Propionate (n-C3:0) [periplasm]
   Genes: NP_743282.1 or NP_746315.1

92. L-Prolinylglycine transport via diffusion (extracellular to periplasm) (PROGLYtex)
   L-Prolinylglycine [extracellular space] <=> L-Prolinylglycine [periplasm]

93. L-proline transport via diffusion (extracellular to periplasm) (PROtex)
   L-Proline [extracellular space] <=> L-Proline [periplasm]
   Genes: NP_747351.1

94. Putrescine transport via diffusion (extracellular to periplasm) (PTRCtex)
   Putrescine [extracellular space] <=> Putrescine [periplasm]

95. Pyruvate transport via diffusion (extracellular to periplasm) (PYRtex)
   Pyruvate [extracellular space] <=> Pyruvate [periplasm]
   Genes: NP_743282.1 or NP_746315.1

96. Ribose transport via diffusion (extracellular to periplasm) (RIBtex)
   D-Ribose [extracellular space] <=> D-Ribose [periplasm]

97. Sulfite transport via diffusion (extracellular to periplasm) (SO3tex)
   Sulfite [extracellular space] <=> Sulfite [periplasm]
   Genes: NP_743282.1 or NP_746315.1

98. Sulfate transport via diffusion (extracellular to periplasm) (SO4tex)
   Sulfate [extracellular space] <=> Sulfate [periplasm]
   Genes: NP_743282.1 or NP_746315.1

99. Sulfoaceate transport via diffusion (extracellular to periplasm) (SULFACtex)
   Sulfoacetate [extracellular space] <=> Sulfoacetate [periplasm]
   Genes: NP_743282.1 or NP_746315.1

100. D-tartrate transport via diffusion (extracellular to periplasm) (TARTRDtex)
   D-tartrate [extracellular space] <=> D-tartrate [periplasm]

101. Taurine transport via diffusion (extracellular to periplasm) (TAURtex)
   Taurine [extracellular space] <=> Taurine [periplasm]
   Genes: NP_742402.1 or NP_743282.1 or NP_746315.1

102. Thymidine transport via diffusion (extracellular to periplasm) (THMDtex)
   Thymidine [extracellular space] <=> Thymidine [periplasm]

103. L-tryptophan transport via diffusion (extracellular to periplasm) (TRPtex)
   L-Tryptophan [extracellular space] <=> L-Tryptophan [periplasm]

104. Thiosulfate transport via diffusion (extracellular to periplasm) (TSULtex)
   Thiosulfate [extracellular space] <=> Thiosulfate [periplasm]
   Genes: NP_743282.1 or NP_746315.1

105. L-tyrosine transport via diffusion (extracellular to periplasm) (TYRtex)
   L-Tyrosine [extracellular space] <=> L-Tyrosine [periplasm]
   Genes: NP_745766.1

106. UMP transport via diffusion (extracellular to periplasm) (UMPtex)
   UMP [extracellular space] <=> UMP [periplasm]

107. Urea transport via diffusion (extracellular to periplasm) (UREAtex)
   Urea [extracellular space] <=> Urea [periplasm]

108. L-valine transport via diffusion (extracellular to periplasm) (VALtex)
   L-Valine [extracellular space] <=> L-Valine [periplasm]
   Genes: NP_743282.1 or NP_746315.1

109. Xanthine transport via diffusion (extracellular to periplasm) (XANtex)
   Xanthine [extracellular space] <=> Xanthine [periplasm]

110. XMP transport via diffusion (extracellular to periplasm) (XMPtex)
   Xanthosine 5'-phosphate [extracellular space] <=> Xanthosine 5'-phosphate [periplasm]

111. Zinc (Zn+2) transport via diffusion (extracellular to periplasm) (Zn2tex)
   Zinc [extracellular space] <=> Zinc [periplasm]
   Genes: NP_743282.1 or NP_746315.1

Genes: NP_743577.1, NP_743282.1, NP_746315.1, NP_743366.1, NP_742402.1, NP_743180.1, NP_743603.1, NP_743044.1, NP_745234.1, NP_742960.1, NP_747351.1, NP_745766.1